1674828.0 (lanl/friendlyNets): Lysine degradation
Organism: Bacteroidales bacterium Bact_14
4 reactions and 4 genes.
The model file names no subsystems; reactions are grouped by the subsystem or pathway that their identifiers have in BiGG, VMH, KEGG or MetaCyc, so a group may be only a fragment of its pathway.

reaction | equation | compartment | EC | gene rule | PMID
rxn00321_c0: L-Lysine 2,3-aminomutase | L-Lysine <-> L-beta-Lysine | cytosol | 5.4.3.2 | MDA3821928.1 | -
rxn00994_c0: Butanoyl-CoA:acetoacetate CoA-transferase | Acetoacetate + Butyryl-CoA <-> Butyrate + Acetoacetyl-CoA | cytosol | 2.8.3.9 | MDA3821766.1 or MDA3821767.1 | -
rxn01662_c0: N6-(L-1,3-Dicarboxypropyl)-L-lysine:NAD+ oxidoreductase | H2O + NAD + Saccharopine <-> NADH + L-Glutamate + H+ + 2-Aminoadipate 6-semialdehyde | cytosol | 1.5.1.9 | MDA3821561.1 | -
rxn02916_c0: 6-Amino-2-oxohexanoate cyclation | 2-Oxo-6-aminocaproate -> delta1-Piperideine-2-carboxylate + H2O + H+ | cytosol | - | - | -

Genes: MDA3821928.1, MDA3821766.1, MDA3821767.1, MDA3821561.1